Generated by homology with MetaCyc database (JunGeng/Microbiota-D3): CDP-diacylglycerol biosynthesis III
Organism: Bacteroides thetaiotaomicron
3 reactions and 4 genes.

reaction | equation | compartment | EC | gene rule | PMID
GLYC3PDEHYDROGBIOSYN-RXN: glycerol-3-phosphate dehydrogenase | glycerone phosphate + NADH-P-OR-NOP + H+ -> sn-glycerol 3-phosphate + NAD(P)+ | system | 1.1.1.94 | NP_811036.1 | -
1-ACYLGLYCEROL-3-P-ACYLTRANSFER-RXN: 1-acylglycerol-3-phosphate acyltransferase;lysophosphatidate acyltransferase;acyl-[acp]:1-acyl-sn-glycerol-3-phosphate 2-O-acyltransferase;1-acyl-sn-gylcerol-3-phosphate acyl transferase | Acyl-[acyl-carrier protein] + ACYL-SN-GLYCEROL-3P -> Acyl carrier protein + 1-acyl-2-hexadecenoyl-sn-glycero-3-phosphate | system | 2.3.1.51 | NP_809156.1 | -
CDPDIGLYSYN-RXN: phosphatidate cytidylyltransferase;CTP:phosphatidate cytidyltransferase;CDP-diacylglycerol synthase | CTP + 1-acyl-2-hexadecenoyl-sn-glycero-3-phosphate + H+ -> CDP-DAG + diphosphate | system | 2.7.7.41 | NP_812917.1 or NP_813374.1 | -